Organism: Mus musculus
Category: Metabolic
Propagated by homology from PW037113

Summary:
A triglyceride (TG, triacylglycerol, TAG, or triacylglyceride) is an ester derived from glycerol and three fatty acids. Triglycerides are the main constituents of body fat in humans and other animals, as well as vegetable fat. They are also present in the blood to enable the bidirectional transference of adipose fat and blood glucose from the liver, and are a major component of human skin oils. (Wikipedia) De novo biosynthesis of triglycerides is also known as the phosphatidic acid pathway, and it is mainly associated with the liver and adipose tissue. All membrane-localized enzymes are coloured dark green in the image. First, dihydroxyacetone phosphate (or glycerone phosphate) from glycolysis is used by the cytosolic enzyme glycerol-3-phosphate dehydrogenase [NAD(+)] to synthesize sn-glycerol 3-phosphate. Second, the mitochondrial outer membrane enzyme glycerol-3-phosphate acyltransferase esterifies an acyl-group to the sn-1 position of sn-glycerol 3-phosphate to form 1-acyl-sn-glycerol 3-phosphate (lysophosphatidic acid or LPA). The next three steps are localized to the endoplasmic reticulum membrane. The enzyme 1-acyl-sn-glycerol-3-phosphate acyltransferase converts LPA into phosphatidic acid (1,2-diacyl-sn-glycerol 3-phosphate) by esterifying an acyl-group to the sn-2 position of the glycerol backbone. Next, magnesium-dependent phosphatidate phosphatase catalyzes the conversion of phosphatidic acid into diacylglycerol. Last, the enzyme diacylglycerol O-acyltransferase synthesizes triacylglycerol from diacylglycerol and a fatty acyl-CoA.

Proteins:
Glycerol-3-phosphate dehydrogenase [NAD(+)], cytoplasmic (Gpd1, P13707); Glycerol-3-phosphate dehydrogenase [NAD(+)], cytoplasmic (Gpd1, Q5DTS5); Glycerol-3-phosphate acyltransferase; 1-acyl-sn-glycerol-3-phosphate acyltransferase

Genes in the diagram:
Gpam, Agpat1, Lpin1, Dgat1

Metabolites:
cis-Vaccenoyl-CoA; Coenzyme A; DG(22:0/20:2(11Z,14Z)/0:0); Dihydroxyacetone phosphate; Docosanoyl-CoA; Eicosadienoyl-CoA; Glycerol 3-phosphate; Hydrogen Ion; LysoPA(22:0/0:0); NAD; NADH; PA(22:0/20:2(11Z,14Z)); Phosphate; TG(22:0/20:2(11Z,14Z)/18:1(11Z)); Water

Reactions among these elements:
1. Dihydroxyacetone phosphate + NADH => Glycerol 3-phosphate + NAD; enzyme: Glycerol-3-phosphate dehydrogenase [NAD(+)], cytoplasmic (Gpd1)
2. Docosanoyl-CoA + Glycerol 3-phosphate => Coenzyme A + LysoPA(22:0/0:0); enzyme: Glycerol-3-phosphate acyltransferase (Gpam)
3. LysoPA(22:0/0:0) + Eicosadienoyl-CoA => Coenzyme A + PA(22:0/20:2(11Z,14Z)); enzyme: 1-Acyl-sn-glycerol-3-phosphate acyltransferase
4. PA(22:0/20:2(11Z,14Z)) + Water => DG(22:0/20:2(11Z,14Z)/0:0) + Phosphate; enzyme: Phosphatidate phosphatase
5. DG(22:0/20:2(11Z,14Z)/0:0) + cis-Vaccenoyl-CoA => TG(22:0/20:2(11Z,14Z)/18:1(11Z)) + Coenzyme A; enzyme: Diacylglycerol O-acyltransferase

Pathway: De Novo Triacylglycerol Biosynthesis TG(22:0/20:2(11Z,14Z)/18:1(11Z)) (PW143779)